AGORA 1.03 Fusobacterium periodonticum 1_1_41FAA: Terpenoid backbone biosynthesis
Organism: Fusobacterium periodonticum 1_1_41FAA
13 reactions and 9 genes.

- Glyceraldehyde 3-phosphate + H+ + pyruvate => CO2 + 1-deoxy-D-xylulose 5-phosphate in the cytosol. 1-deoxy-D-xylulose 5-phosphate synthase (EC 2.2.1.7), encoded by 469621.3.peg.1163 or 469621.3.peg.2274.
- 1-deoxy-D-xylulose 5-phosphate + H+ + NADPH <=> 2-C-methyl-D-erythritol 4-phosphate + NADP+ in the cytosol. 1-deoxy-D-xylulose reductoisomerase, reversible, encoded by 469621.3.peg.1263.
- 2-C-methyl-D-erythritol 4-phosphate + CTP + H+ => 4-(cytidine 5-diphospho)-2-C-methyl-D-erythritol + Diphosphate in the cytosol. 2-C-methyl-D-erythritol 4-phosphate cytidylyltransferase (EC 2.7.7.60), encoded by 469621.3.peg.134.
- 4-(cytidine 5-diphospho)-2-C-methyl-D-erythritol + ATP => 2-phospho-4-(cytidine 5-diphospho)-2-C-methyl-D-erythritol + ADP + H+ in the cytosol. 4-(cytidine 5-diphospho)-2-C-methyl-D-erythritol kinase (EC 2.7.1.148), encoded by 469621.3.peg.53.
- 2-phospho-4-(cytidine 5-diphospho)-2-C-methyl-D-erythritol => 2-C-methyl-D-erythritol 2,4-cyclodiphosphate + CMP in the cytosol. 2-C-methyl-D-erythritol 2,4-cyclodiphosphate synthase (EC 4.6.1.12), encoded by 469621.3.peg.280.
- 2-C-methyl-D-erythritol 2,4-cyclodiphosphate + NADH => 1-hydroxy-2-methyl-2-(E)-butenyl 4-diphosphate + H2O + NAD+ in the cytosol. 2C-methyl-D-erythritol 2,4 cyclodiphosphate dehydratase, encoded by 469621.3.peg.935.
- 1-hydroxy-2-methyl-2-(E)-butenyl 4-diphosphate + H+ + NADH => Dimethylallyl diphosphate + H2O + NAD+ in the cytosol. 1-hydroxy-2-methyl-2-(E)-butenyl 4-diphosphate reductase (dmpp) (EC 1.17.1.2), encoded by 469621.3.peg.37.
- 1-hydroxy-2-methyl-2-(E)-butenyl 4-diphosphate + H+ + NADPH <=> Dimethylallyl diphosphate + H2O + NADP+ in the cytosol. 4-hydroxy-3-methylbut-2-enyl diphosphate reductase (NADP), reversible, encoded by 469621.3.peg.37.
- 1-hydroxy-2-methyl-2-(E)-butenyl 4-diphosphate + H+ + NADH => H2O + Isopentenyl diphosphate + NAD+ in the cytosol. 1-hydroxy-2-methyl-2-(E)-butenyl 4-diphosphate reductase (ipdp) (EC 1.17.1.2), encoded by 469621.3.peg.37.
- 2-trans,6-trans,10-trans-geranylgeranyl diphosphate(3-) + Isopentenyl diphosphate => all-trans-Pentaprenyl diphosphate + Diphosphate in the cytosol. geranylgeranyltranstransferase (EC 2.5.1.81), encoded by 469621.3.peg.1645.
- Isopentenyl diphosphate + all-trans-Pentaprenyl diphosphate => all-trans-Hexaprenyl diphosphate + Diphosphate in the cytosol. trans-pentaprenyltranstransferase (EC 2.5.1.-), encoded by 469621.3.peg.1645.
- all-trans-Hexaprenyl diphosphate + Isopentenyl diphosphate => all-trans-Heptaprenyl diphosphate + Diphosphate in the cytosol. trans-hexaprenyltranstransferase (EC 2.5.1.-), encoded by 469621.3.peg.1645.
- 1-hydroxy-2-methyl-2-(E)-butenyl 4-diphosphate + H+ + NADPH => H2O + Isopentenyl diphosphate + NADP+ in the cytosol. isopentenyl-diphosphateNAD(P)+ oxidoreductase, encoded by 469621.3.peg.37.

Genes: 469621.3.peg.53, 469621.3.peg.37, 469621.3.peg.1263, 469621.3.peg.1163, 469621.3.peg.2274, 469621.3.peg.1645, 469621.3.peg.935, 469621.3.peg.280, 469621.3.peg.134